# Metabolic pathways - Colobus angolensis palliatus (Angola colobus) (part 3 of 15)
KEGG pathway cang01100
Organism: Colobus angolensis palliatus (Angola colobus) (Eukaryotes > Animals > Mammals > Primates)
Projected from a reference pathway through KEGG orthologs, so not all of it need apply to this organism.

De novo purine biosynthesis, PRPP + glutamine => IMP (module M00048, complete in this genome):
Step 8: 1-(5-Phospho-D-ribosyl)-5-amino-4-imidazolecarboxylate <=> 1-(5'-Phosphoribosyl)-5-amino-4-(N-succinocarboxamide)-imidazole. ATP + 1-(5-Phospho-D-ribosyl)-5-amino-4-imidazolecarboxylate + L-Aspartate <=> ADP + Orthophosphate + 1-(5'-Phosphoribosyl)-5-amino-4-(N-succinocarboxamide)-imidazole (R04591, EC 6.3.2.6). Catalysed by phosphoribosylaminoimidazole carboxylase / phosphoribosylaminoimidazole-succinocarboxamide synthase: 105507807, PAICS.
Step 9: 1-(5'-Phosphoribosyl)-5-amino-4-(N-succinocarboxamide)-imidazole <=> 1-(5'-Phosphoribosyl)-5-amino-4-imidazolecarboxamide. 1-(5'-Phosphoribosyl)-5-amino-4-(N-succinocarboxamide)-imidazole <=> Fumarate + 1-(5'-Phosphoribosyl)-5-amino-4-imidazolecarboxamide (R04559, EC 4.3.2.2). Catalysed by adenylosuccinate lyase: ADSL (105527744).
Step 10: 1-(5'-Phosphoribosyl)-5-amino-4-imidazolecarboxamide <=> 1-(5'-Phosphoribosyl)-5-formamido-4-imidazolecarboxamide. 10-Formyltetrahydrofolate + 1-(5'-Phosphoribosyl)-5-amino-4-imidazolecarboxamide <=> Tetrahydrofolate + 1-(5'-Phosphoribosyl)-5-formamido-4-imidazolecarboxamide (R04560, EC 2.1.2.3). Catalysed by phosphoribosylaminoimidazolecarboxamide formyltransferase / IMP cyclohydrolase: ATIC (105504759).
Step 11: 1-(5'-Phosphoribosyl)-5-formamido-4-imidazolecarboxamide <=> IMP. IMP + H2O <=> 1-(5'-Phosphoribosyl)-5-formamido-4-imidazolecarboxamide (R01127, EC 3.5.4.10). Catalysed by phosphoribosylaminoimidazolecarboxamide formyltransferase / IMP cyclohydrolase: ATIC.

Lysine degradation, lysine => saccharopine => acetoacetyl-CoA (module M00032, complete in this genome):
Step 1: L-Lysine <=> N6-(L-1,3-Dicarboxypropyl)-L-lysine. N6-(L-1,3-Dicarboxypropyl)-L-lysine + NADP+ + H2O <=> L-Lysine + 2-Oxoglutarate + NADPH + H+ (R00716, EC 1.5.1.8). Catalysed by alpha-aminoadipic semialdehyde synthase: AASS (105508558).
Step 2: N6-(L-1,3-Dicarboxypropyl)-L-lysine <=> L-2-Aminoadipate 6-semialdehyde. N6-(L-1,3-Dicarboxypropyl)-L-lysine + NAD+ + H2O <=> L-Glutamate + L-2-Aminoadipate 6-semialdehyde + NADH + H+ (R02313, EC 1.5.1.9). Catalysed by alpha-aminoadipic semialdehyde synthase: AASS.
Step 3: L-2-Aminoadipate 6-semialdehyde <=> L-2-Aminoadipate. L-2-Aminoadipate 6-semialdehyde + NAD+ + H2O <=> L-2-Aminoadipate + NADH + H+ (R03102, EC 1.2.1.31). Catalysed by aldehyde dehydrogenase family 7 member A1: ALDH7A1 (105511908), 105519793. Alternatively: L-2-Aminoadipate 6-semialdehyde + NADP+ + H2O <=> L-2-Aminoadipate + NADPH + H+ (R03103, EC 1.2.1.31). Catalysed by aldehyde dehydrogenase family 7 member A1: ALDH7A1, 105519793.
Step 4: L-2-Aminoadipate <=> 2-Oxoadipate. L-2-Aminoadipate + 2-Oxoglutarate <=> 2-Oxoadipate + L-Glutamate (R01939, EC 2.6.1.39). Catalysed by kynurenine/2-aminoadipate aminotransferase: AADAT (105524390).
Step 5: 2-Oxoadipate + Enzyme N6-(lipoyl)lysine => [Dihydrolipoyllysine-residue succinyltransferase] S-glutaryldihydrolipoyllysine. 2-Oxoadipate + Enzyme N6-(lipoyl)lysine <=> [Dihydrolipoyllysine-residue succinyltransferase] S-glutaryldihydrolipoyllysine + CO2 (R01940, EC 1.2.4.-). Catalysed by 2-oxoadipate dehydrogenase E1 component: DHTKD1 (105506180). Alternatively: 2-Oxoadipate + Thiamin diphosphate <=> 4-Carboxy-1-hydroxybutyryl-ThPP + CO2 (R13166, EC 1.2.4.-). Catalysed by 2-oxoadipate dehydrogenase E1 component: DHTKD1. Then: 4-Carboxy-1-hydroxybutyryl-ThPP + Enzyme N6-(lipoyl)lysine <=> [Dihydrolipoyllysine-residue succinyltransferase] S-glutaryldihydrolipoyllysine + Thiamin diphosphate (R13167, EC 1.2.4.-). Catalysed by 2-oxoadipate dehydrogenase E1 component: DHTKD1.
Step 6: [Dihydrolipoyllysine-residue succinyltransferase] S-glutaryldihydrolipoyllysine => Glutaryl-CoA. Glutaryl-CoA + Enzyme N6-(dihydrolipoyl)lysine <=> CoA + [Dihydrolipoyllysine-residue succinyltransferase] S-glutaryldihydrolipoyllysine (R02571, EC 2.3.1.61). Catalysed by 2-oxoglutarate dehydrogenase E2 component (dihydrolipoamide succinyltransferase): DLST.
  Alternative to steps 5-6: 2-Oxoadipate <=> Glutaryl-CoA. 2-Oxoadipate + CoA + NAD+ <=> Glutaryl-CoA + CO2 + NADH + H+ (R01933, EC 1.2.1.-). Catalysed by dihydrolipoyl dehydrogenase: DLD; 2-oxoglutarate dehydrogenase E2 component (dihydrolipoamide succinyltransferase): DLST; 2-oxoadipate dehydrogenase E1 component: DHTKD1.
Step 7: New starting compound: Enzyme N6-(dihydrolipoyl)lysine <=> Enzyme N6-(lipoyl)lysine. Reaction R07618 (DLD), as in step 6 of module M00009.
Step 8: From the product of step 6: Glutaryl-CoA <=> Crotonoyl-CoA. Glutaryl-CoA + Electron-transferring flavoprotein <=> Crotonoyl-CoA + Reduced electron-transferring flavoprotein + CO2 (R02488, EC 1.3.8.6). Catalysed by glutaryl-CoA dehydrogenase: GCDH (105520784).
Step 9: Crotonoyl-CoA <=> (S)-3-Hydroxybutanoyl-CoA. Reaction R03026 (ECHS1, EHHADH, HADHA), as in step 26 of module M00087.
Step 10: (S)-3-Hydroxybutanoyl-CoA <=> Acetoacetyl-CoA. Reaction R01975 (HADH, EHHADH), as in step 27 of module M00087.

C19-Steroid hormone biosynthesis (androgen backdoor pathway), pregnenolone => androsterone => dihydrotestosterone (module M00977, complete in this genome):
Step 1: Pregnenolone <=> 17alpha-Hydroxypregnenolone. Pregnenolone + [Reduced NADPH---hemoprotein reductase] + Oxygen <=> 17alpha-Hydroxypregnenolone + [Oxidized NADPH---hemoprotein reductase] + H2O (R03783, EC 1.14.14.19). Catalysed by steroid 17alpha-monooxygenase / 17alpha-hydroxyprogesterone deacetylase: CYP17A1 (105522771).
Step 2: 17alpha-Hydroxypregnenolone <=> 17alpha-Hydroxyprogesterone. 17alpha-Hydroxypregnenolone + NAD+ <=> 17alpha-Hydroxyprogesterone + NADH + H+ (R03327, EC 1.1.1.145, 5.3.3.1). Catalysed by 3beta-hydroxy-Delta5-steroid dehydrogenase / steroid Delta-isomerase: 105505264, 105505267.
Step 3: 17alpha-Hydroxyprogesterone <=> 5alpha-Pregnan-17alpha-ol-3,20-dione. 5alpha-Pregnan-17alpha-ol-3,20-dione + NADP+ <=> 17alpha-Hydroxyprogesterone + NADPH + H+ (R13215, EC 1.3.1.22). Catalysed by 3-oxo-5-alpha-steroid 4-dehydrogenase 1: SRD5A1 (105510959).
Step 4: 5alpha-Pregnan-17alpha-ol-3,20-dione <=> 5alpha-Pregnane-3alpha,17alpha-diol-20-one. 5alpha-Pregnan-17alpha-ol-3,20-dione + NADH + H+ <=> 5alpha-Pregnane-3alpha,17alpha-diol-20-one + NAD+ (R13216, EC 1.1.1.239, 1.1.1.357). Catalysed by 3alpha-hydroxysteroid 3-dehydrogenase / chlordecone reductase: 105521699, 105521705; 17beta-estradiol 17-dehydrogenase / all-trans-retinol dehydrogenase (NAD+) / 3alpha(17beta)-hydroxysteroid dehydrogenase (NAD+): HSD17B6 (105500532). Alternatively: 5alpha-Pregnan-17alpha-ol-3,20-dione + NADPH + H+ <=> 5alpha-Pregnane-3alpha,17alpha-diol-20-one + NADP+ (R13217, EC 1.1.1.357). Catalysed by 3alpha-hydroxysteroid 3-dehydrogenase / chlordecone reductase: 105521699, 105521705.
Step 5: 5alpha-Pregnane-3alpha,17alpha-diol-20-one <=> Androsterone. 5alpha-Pregnane-3alpha,17alpha-diol-20-one + [Reduced NADPH---hemoprotein reductase] + Oxygen <=> Androsterone + Acetate + [Oxidized NADPH---hemoprotein reductase] + H2O (R13218, EC 1.14.14.32). Catalysed by steroid 17alpha-monooxygenase / 17alpha-hydroxyprogesterone deacetylase: CYP17A1.
Step 6: Androsterone <=> Androstan-3alpha,17beta-diol. Androstan-3alpha,17beta-diol + NAD+ <=> Androsterone + NADH + H+ (R13039, EC 1.1.1.51, 1.1.1.-). Catalysed by aldo-keto reductase family 1 member C3: 105521700, 105521704; hydroxysteroid 17beta dehydrogenase 11: HSD17B11 (105518712). Alternatively: Androsterone + NADPH + H+ <=> Androstan-3alpha,17beta-diol + NADP+ (R13219, EC 1.1.1.51, 1.1.1.64). Catalysed by aldo-keto reductase family 1 member C3: 105521700, 105521704; testosterone 17beta-dehydrogenase (NADP+): HSD17B3 (105501518).
Step 7: Androstan-3alpha,17beta-diol <=> Dihydrotestosterone. Androstan-3alpha,17beta-diol + NAD+ <=> Dihydrotestosterone + NADH + H+ (R04330, EC 1.1.1.239, 1.1.1.-). Catalysed by 17beta-estradiol 17-dehydrogenase / all-trans-retinol dehydrogenase (NAD+) / 3alpha(17beta)-hydroxysteroid dehydrogenase (NAD+): HSD17B6; 11-cis-retinol dehydrogenase / 3alpha-hydroxysteroid dehydrogenase: RDH5 (105500576); retinol dehydrogenase / 3alpha-hydroxysteroid dehydrogenase: DHRS9 (105525064). Alternatively: Androstan-3alpha,17beta-diol + NADP+ <=> Dihydrotestosterone + NADPH + H+ (R08963, EC 1.1.1.357, 1.1.1.50). Catalysed by 3alpha-hydroxysteroid 3-dehydrogenase / chlordecone reductase: 105521699, 105521705.

Methionine salvage pathway (module M00034, complete in this genome):
Step 1: L-Methionine <=> S-Adenosyl-L-methionine. Orthophosphate + Diphosphate + S-Adenosyl-L-methionine <=> ATP + L-Methionine + H2O (R00177, EC 2.5.1.6). Catalysed by S-adenosylmethionine synthetase: MAT2A (105500285), MAT1A (105502570), MAT2B (105515807).
Step 2: S-Adenosyl-L-methionine <=> S-Adenosylmethioninamine. S-Adenosyl-L-methionine + H+ <=> S-Adenosylmethioninamine + CO2 (R00178, EC 4.1.1.50). Catalysed by S-adenosylmethionine decarboxylase: AMD1 (105519438).
Step 3: S-Adenosylmethioninamine <=> 5'-Methylthioadenosine. S-Adenosylmethioninamine + Putrescine <=> 5'-Methylthioadenosine + Spermidine (R01920, EC 2.5.1.16). Catalysed by spermidine synthase: SRM (105507352), 105519557.
Step 4: 5'-Methylthioadenosine <=> 5-Methylthio-D-ribose. Reaction R01401. No gene is listed for this step.
Step 5: 5-Methylthio-D-ribose <=> S-Methyl-5-thio-D-ribose 1-phosphate. Reaction R04143. No gene is listed for this step.
  Alternative to steps 4-5: 5'-Methylthioadenosine <=> S-Methyl-5-thio-D-ribose 1-phosphate. 5'-Methylthioadenosine + Orthophosphate <=> Adenine + S-Methyl-5-thio-D-ribose 1-phosphate (R01402, EC 2.4.2.28). Catalysed by 5'-methylthioadenosine phosphorylase: MTAP (105503433); purine-nucleoside/S-methyl-5'-thioadenosine phosphorylase / adenosine deaminase: LACC1 (105510476).
Step 6: S-Methyl-5-thio-D-ribose 1-phosphate <=> S-Methyl-5-thio-D-ribulose 1-phosphate (R04420, EC 5.3.1.23). Catalysed by methylthioribose-1-phosphate isomerase: MRI1 (105519854).
Step 7: S-Methyl-5-thio-D-ribulose 1-phosphate <=> 2,3-Diketo-5-methylthiopentyl-1-phosphate. S-Methyl-5-thio-D-ribulose 1-phosphate <=> 2,3-Diketo-5-methylthiopentyl-1-phosphate + H2O (R07392, EC 4.2.1.109). Catalysed by methylthioribulose-1-phosphate dehydratase: APIP (105510811).
Step 8: 2,3-Diketo-5-methylthiopentyl-1-phosphate <=> 2-Hydroxy-3-keto-5-methylthiopentenyl-1-phosphate. Reaction R07393. No gene is listed for this step.
Step 9: 2-Hydroxy-3-keto-5-methylthiopentenyl-1-phosphate <=> 1,2-Dihydroxy-5-(methylthio)pent-1-en-3-one. Reaction R07394. No gene is listed for this step.
  Alternative to steps 8-9: 2,3-Diketo-5-methylthiopentyl-1-phosphate <=> 1,2-Dihydroxy-5-(methylthio)pent-1-en-3-one. 2,3-Diketo-5-methylthiopentyl-1-phosphate + H2O <=> 1,2-Dihydroxy-5-(methylthio)pent-1-en-3-one + Orthophosphate (R07395, EC 3.1.3.77). Catalysed by enolase-phosphatase E1: ENOPH1 (105511596).
Step 10: 1,2-Dihydroxy-5-(methylthio)pent-1-en-3-one <=> 4-Methylthio-2-oxobutanoic acid. 1,2-Dihydroxy-5-(methylthio)pent-1-en-3-one + Oxygen <=> 4-Methylthio-2-oxobutanoic acid + Formate (R07364, EC 1.13.11.54). Catalysed by 1,2-dihydroxy-3-keto-5-methylthiopentene dioxygenase: ADI1 (105525358).
Step 11: 4-Methylthio-2-oxobutanoic acid <=> L-Methionine. 4-Methylthio-2-oxobutanoic acid + L-Glutamate <=> L-Methionine + 2-Oxoglutarate (R07396, EC 2.6.1.5). Catalysed by tyrosine aminotransferase: TAT (105526022).

Leucine degradation, leucine => acetoacetate + acetyl-CoA (module M00036, complete in this genome):
Step 1: L-Leucine <=> 4-Methyl-2-oxopentanoate. L-Leucine + 2-Oxoglutarate <=> 4-Methyl-2-oxopentanoate + L-Glutamate (R01090, EC 2.6.1.42). Catalysed by branched-chain amino acid aminotransferase: BCAT2 (105514794), BCAT1 (105525715).
Step 2: 4-Methyl-2-oxopentanoate + Enzyme N6-(lipoyl)lysine => [Dihydrolipoyllysine-residue (2-methylpropanoyl)transferase] S-(3-methylbutanoyl)dihydrolipoyllysine. 4-Methyl-2-oxopentanoate + Thiamin diphosphate <=> 3-Methyl-1-hydroxybutyl-ThPP + CO2 (R07601, EC 1.2.4.4). Catalysed by 2-oxoisovalerate dehydrogenase E1 component subunit alpha: BCKDHA (105507832); 2-oxoisovalerate dehydrogenase E1 component subunit beta: BCKDHB (105517660). Then: 3-Methyl-1-hydroxybutyl-ThPP + Enzyme N6-(lipoyl)lysine <=> [Dihydrolipoyllysine-residue (2-methylpropanoyl)transferase] S-(3-methylbutanoyl)dihydrolipoyllysine + Thiamin diphosphate (R07602, EC 1.2.4.4). Catalysed by 2-oxoisovalerate dehydrogenase E1 component subunit alpha: BCKDHA; 2-oxoisovalerate dehydrogenase E1 component subunit beta: BCKDHB.
Step 3: [Dihydrolipoyllysine-residue (2-methylpropanoyl)transferase] S-(3-methylbutanoyl)dihydrolipoyllysine <=> 3-Methylbutanoyl-CoA + Enzyme N6-(dihydrolipoyl)lysine. 3-Methylbutanoyl-CoA + Enzyme N6-(dihydrolipoyl)lysine <=> CoA + [Dihydrolipoyllysine-residue (2-methylpropanoyl)transferase] S-(3-methylbutanoyl)dihydrolipoyllysine (R04097, EC 2.3.1.168). Catalysed by 2-oxoisovalerate dehydrogenase E2 component (dihydrolipoyl transacylase): DBT (105506893).
Step 4: Enzyme N6-(dihydrolipoyl)lysine <=> Enzyme N6-(lipoyl)lysine. Reaction R07618 (DLD), as in step 6 of module M00009.
Step 5: From the product of step 3: 3-Methylbutanoyl-CoA <=> 3-Methylcrotonyl-CoA. 3-Methylbutanoyl-CoA + FAD <=> 3-Methylcrotonyl-CoA + FADH2 (R04095, EC 1.3.8.4, 1.3.8.7). Catalysed by acyl-CoA dehydrogenase: ACADM; isovaleryl-CoA dehydrogenase: IVD (105504966).
Step 6: 3-Methylcrotonyl-CoA <=> 3-Methylglutaconyl-CoA. ATP + 3-Methylcrotonyl-CoA + HCO3- <=> ADP + Orthophosphate + 3-Methylglutaconyl-CoA (R04138, EC 6.4.1.4). Catalysed by 3-methylcrotonyl-CoA carboxylase alpha subunit: MCCC1 (105514440); 3-methylcrotonyl-CoA carboxylase beta subunit: MCCC2 (105524155).
Step 7: 3-Methylglutaconyl-CoA <=> (S)-3-Hydroxy-3-methylglutaryl-CoA. (S)-3-Hydroxy-3-methylglutaryl-CoA <=> 3-Methylglutaconyl-CoA + H2O (R02085, EC 4.2.1.18). Catalysed by methylglutaconyl-CoA hydratase: AUH (105516025).
Step 8: (S)-3-Hydroxy-3-methylglutaryl-CoA <=> Acetoacetate. (S)-3-Hydroxy-3-methylglutaryl-CoA <=> Acetyl-CoA + Acetoacetate (R01360, EC 4.1.3.4). Catalysed by hydroxymethylglutaryl-CoA lyase: HMGCL (105514300), HMGCLL1 (105524796).

Gluconeogenesis, oxaloacetate => fructose-6P (module M00003, complete in this genome):
Step 1: Oxaloacetate <=> Phosphoenolpyruvate. GTP + Oxaloacetate <=> GDP + Phosphoenolpyruvate + CO2 (R00431, EC 4.1.1.32). Catalysed by phosphoenolpyruvate carboxykinase (GTP): PCK2 (105503742), PCK1 (105507958). Alternatively: ITP + Oxaloacetate <=> IDP + Phosphoenolpyruvate + CO2 (R00726, EC 4.1.1.32). Catalysed by phosphoenolpyruvate carboxykinase (GTP): PCK2, PCK1.
Step 2: Phosphoenolpyruvate <=> 2-Phospho-D-glycerate. Reaction R00658 (ENO1, 105513485, ENO2, ENO3, ENO4), as in step 9 of module M00001.
Step 3: 2-Phospho-D-glycerate <=> 3-Phospho-D-glycerate. Reaction R01518 (105506124, 105513538, PGAM2, PGAM1, 105519051, BPGM), as in step 8 of module M00001.
Step 4: 3-Phospho-D-glycerate <=> 3-Phospho-D-glyceroyl phosphate. Reaction R01512 (PGK1, 105524376, PGK2), as in step 7 of module M00001.
Step 5: 3-Phospho-D-glyceroyl phosphate <=> D-Glyceraldehyde 3-phosphate. Reaction R01061 (105506854, GAPDH, 105521917, GAPDHS), as in step 6 of module M00001.
Step 6: D-Glyceraldehyde 3-phosphate <=> Glycerone phosphate. Reaction R01015 (105510011, TPI1, 105521814), as in step 5 of module M00001.
Step 7: Glycerone phosphate + D-Glyceraldehyde 3-phosphate <=> D-Fructose 1,6-bisphosphate. Reaction R01068 (ALDOA, ALDOC, 105516111, ALDOB), as in step 4 of module M00001.
Step 8: D-Fructose 1,6-bisphosphate <=> D-Fructose 6-phosphate. D-Fructose 1,6-bisphosphate + H2O <=> D-Fructose 6-phosphate + Orthophosphate (R00762, EC 3.1.3.11). Catalysed by fructose-1,6-bisphosphatase I: FBP2 (105501524), FBP1 (105501555).

N-glycan biosynthesis, complex type (module M00075, complete in this genome):
Step 1: (GlcNAc)3 (Man)5 (Asn)1 <=> (GlcNAc)3 (Man)3 (Asn)1. G00013 + 2 H2O <=> G00014 + 2 alpha-D-Mannose (R05984, EC 3.2.1.114). Catalysed by alpha-mannosidase II: MAN2A2 (105516184), MAN2A1 (105516982).
Step 2: (GlcNAc)3 (Man)3 (Asn)1 <=> (GlcNAc)4 (Man)3 (Asn)1. UDP-N-acetyl-D-glucosamine + G00014 <=> UDP + G00015 (R05985, EC 2.4.1.143). Catalysed by alpha-1,6-mannosyl-glycoprotein beta-1,2-N-acetylglucosaminyltransferase: 105504530, MGAT2 (105515273).
Step 3: (GlcNAc)4 (Man)3 (Asn)1 <=> (GlcNAc)5 (Man)3 (Asn)1. UDP-N-acetyl-D-glucosamine + G00015 <=> UDP + G00019 (R05986, EC 2.4.1.144). Catalysed by beta-1,4-mannosyl-glycoprotein beta-1,4-N-acetylglucosaminyltransferase: MGAT3 (105527834).
Step 4: From the product of step 2: (GlcNAc)4 (Man)3 (Asn)1 <=> (GlcNAc)5 (Man)3 (Asn)1. UDP-N-acetyl-D-glucosamine + G00015 <=> UDP + G00020 (R05987, EC 2.4.1.145). Catalysed by alpha-1,3-mannosylglycoprotein beta-1,4-N-acetylglucosaminyltransferase A/B: MGAT4D (105521579), MGAT4B (105521690), MGAT4A (105522132).
Step 5: (GlcNAc)5 (Man)3 (Asn)1 <=> (GlcNAc)6 (Man)3 (Asn)1. UDP-N-acetyl-D-glucosamine + G00020 <=> UDP + G00021 (R05991, EC 2.4.1.155). Catalysed by alpha-1,3(6)-mannosylglycoprotein beta-1,6-N-acetyl-glucosaminyltransferase: MGAT5 (105508785); mannosyl alpha-1,6-glycoprotein beta-1,6-N-acetyl-glucosaminyltransferase, isozyme B: MGAT5B (105519175).
Step 6: (GlcNAc)6 (Man)3 (Asn)1 <=> (GlcNAc)7 (Man)3 (Asn)1. UDP-N-acetyl-D-glucosamine + G00021 <=> UDP + G00022 (R05992, EC 2.4.1.201). Catalysed by alpha-1,3-mannosylglycoprotein beta-1,4-N-acetylglucosaminyltransferase C: MGAT4C (105527585).
Step 7: From the product of step 2: (GlcNAc)4 (Man)3 (Asn)1 <=> Core fucose. GDP-L-fucose + G00015 <=> GDP + Core fucose (R05988, EC 2.4.1.68). Catalysed by glycoprotein 6-alpha-L-fucosyltransferase: FUT8 (105517263).
Step 8: Core fucose <=> (Gal)2 (GlcNAc)4 (LFuc)1 (Man)3 (Asn)1. 2 UDP-D-galactose + Core fucose <=> 2 UDP + G00017 (R05989, EC 2.4.1.38). Catalysed by beta-1,4-galactosyltransferase 1: B4GALT1 (105526267); beta-1,4-galactosyltransferase 2: B4GALT2 (105514464); beta-1,4-galactosyltransferase 3: B4GALT3 (105522942).
Step 9: (Gal)2 (GlcNAc)4 (LFuc)1 (Man)3 (Asn)1 <=> DS 3. 2 CMP-N-acetylneuraminate + G00017 <=> 2 CMP + DS 3 (R05990, EC 2.4.3.1). Catalysed by beta-galactoside alpha-2,6-sialyltransferase (sialyltransferase 1): ST6GAL1 (105525814).

Adenine ribonucleotide degradation, AMP => Urate (module M00958, complete in this genome):
Step 1: AMP <=> IMP. AMP + H2O <=> IMP + Ammonia (R00181, EC 3.5.4.6). Catalysed by AMP deaminase: AMPD1 (105505315), AMPD3 (105515746), AMPD2 (105516064).
Step 2: IMP <=> Inosine. IMP + H2O <=> Inosine + Orthophosphate (R01126, EC 3.1.3.5). Catalysed by 5'-nucleotidase: NT5C (105512015), NT5C1B (105518294), NT5C1A (105521172), NT5C2 (105522765); 5'-nucleotidase: NT5E (105519945).
Step 3: From the substrate of step 1: AMP <=> Adenosine. AMP + H2O <=> Adenosine + Orthophosphate (R00183, EC 3.1.3.5). Catalysed by 5'-nucleotidase: NT5C, NT5C1B, NT5C1A, NT5C2; 5'-nucleotidase: NT5E.
Step 4: Adenosine <=> Inosine. Adenosine + H2O <=> Inosine + Ammonia (R01560, EC 3.5.4.4). Catalysed by adenosine deaminase: ADA (105502462); purine-nucleoside/S-methyl-5'-thioadenosine phosphorylase / adenosine deaminase: LACC1; adenosine deaminase CECR1: ADA2 (105514363).
Step 5: Inosine <=> Hypoxanthine. Inosine + Orthophosphate <=> Hypoxanthine + alpha-D-Ribose 1-phosphate (R01863, EC 2.4.2.1). Catalysed by purine-nucleoside phosphorylase: PNP (105523148); purine-nucleoside/S-methyl-5'-thioadenosine phosphorylase / adenosine deaminase: LACC1.
Step 6: Hypoxanthine <=> Xanthine. Hypoxanthine + NAD+ + H2O <=> Xanthine + NADH + H+ (R01768, EC 1.17.1.4). Catalysed by xanthine dehydrogenase/oxidase: XDH (105525039). Alternatively: Hypoxanthine + Oxygen + H2O <=> Xanthine + Hydrogen peroxide (R01769, EC 1.17.3.2). Catalysed by xanthine dehydrogenase/oxidase: XDH.
Step 7: Xanthine <=> Urate. Xanthine + NAD+ + H2O <=> Urate + NADH + H+ (R02103, EC 1.17.1.4). Catalysed by xanthine dehydrogenase/oxidase: XDH. Alternatively: Xanthine + H2O + Oxygen <=> Urate + Hydrogen peroxide (R02107, EC 1.17.3.2). Catalysed by xanthine dehydrogenase/oxidase: XDH.

Deoxyribonucleotide biosynthesis, ADP/GDP/CDP/UDP => dATP/dGTP/dCTP/dUTP (module M00053, complete in this genome):
Step 1: ADP <=> dADP. dADP + Thioredoxin disulfide + H2O <=> Thioredoxin + ADP (R02017, EC 1.17.4.1). Catalysed by ribonucleoside-diphosphate reductase subunit M1: RRM1 (105522325); ribonucleoside-diphosphate reductase subunit M2: RRM2B (105504121), RRM2 (105525327).
Step 2: dADP <=> dATP. ATP + dADP <=> ADP + dATP (R01137, EC 2.7.4.6). Catalysed by nucleoside-diphosphate kinase: NME7 (105505560), 105507198, NME6 (105509742), NME3 (105522886), 105524636, NME4 (105524710), 105527449.
Step 3: New starting compound: GDP <=> dGDP. dGDP + Thioredoxin disulfide + H2O <=> GDP + Thioredoxin (R02019, EC 1.17.4.1). Catalysed by ribonucleoside-diphosphate reductase subunit M1: RRM1; ribonucleoside-diphosphate reductase subunit M2: RRM2B, RRM2.
Step 4: dGDP <=> dGTP. ATP + dGDP <=> ADP + dGTP (R01857, EC 2.7.4.6). Catalysed by nucleoside-diphosphate kinase: NME7, 105507198, NME6, NME3, 105524636, NME4, 105527449.
Step 5: New starting compound: CDP <=> dCDP. dCDP + Thioredoxin disulfide + H2O <=> Thioredoxin + CDP (R02024, EC 1.17.4.1). Catalysed by ribonucleoside-diphosphate reductase subunit M1: RRM1; ribonucleoside-diphosphate reductase subunit M2: RRM2B, RRM2.
Step 6: dCDP <=> dCTP. ATP + dCDP <=> ADP + dCTP (R02326, EC 2.7.4.6). Catalysed by nucleoside-diphosphate kinase: NME7, 105507198, NME6, NME3, 105524636, NME4, 105527449.
Step 7: New starting compound: UDP <=> dUDP. dUDP + Thioredoxin disulfide + H2O <=> Thioredoxin + UDP (R02018, EC 1.17.4.1). Catalysed by ribonucleoside-diphosphate reductase subunit M1: RRM1; ribonucleoside-diphosphate reductase subunit M2: RRM2B, RRM2.
Step 8: dUDP <=> dUTP. ATP + dUDP <=> ADP + dUTP (R02331, EC 2.7.4.6). Catalysed by nucleoside-diphosphate kinase: NME7, 105507198, NME6, NME3, 105524636, NME4, 105527449.

Glucuronate pathway (uronate pathway) (module M00014, complete in this genome):
Step 1: UDP-glucose <=> UDP-glucuronate. UDP-glucose + H2O + 2 NAD+ <=> UDP-glucuronate + 2 NADH + 2 H+ (R00286, EC 1.1.1.22). Catalysed by UDPglucose 6-dehydrogenase: 105512713, UGDH (105516813).
Step 2: UDP-glucuronate <=> beta-D-Glucuronoside. UDP-glucuronate + ROH <=> UDP + beta-D-Glucuronoside (R01383, EC 2.4.1.17). Catalysed by glucuronosyltransferase: UGT2A3 (105500445), 105500776, 105500778, 105501230, 105501231, 105501232, 105501234, 105501235, UGT2A1 (105501239), 105501344, 105502936, 105505112, 105518889, 105527722.
Step 3: beta-D-Glucuronoside <=> D-Glucuronate. H2O + beta-D-Glucuronoside <=> D-Glucuronate + Alcohol (R01478, EC 3.2.1.31). Catalysed by beta-glucuronidase: 105518950; klotho: KL (105515151).
Step 4: D-Glucuronate <=> L-Gulonate. L-Gulonate + NADP+ <=> D-Glucuronate + NADPH + H+ (R01481, EC 1.1.1.2). Catalysed by alcohol dehydrogenase (NADP+): AKR1A1 (105514843).
Step 5: L-Gulonate <=> 3-Dehydro-L-gulonate. L-Gulonate + NAD+ <=> 3-Dehydro-L-gulonate + NADH + H+ (R02640, EC 1.1.1.45). Catalysed by L-gulonate 3-dehydrogenase: CRYL1 (105518364).
Step 6: 3-Dehydro-L-gulonate <=> L-Xylulose. Reaction R01905. No gene is listed for this step.
Step 7: L-Xylulose <=> Xylitol. Xylitol + NADP+ <=> L-Xylulose + NADPH + H+ (R01904, EC 1.1.1.10). Catalysed by L-xylulose reductase: DCXR (105500354).
Step 8: Xylitol <=> D-Xylulose. Xylitol + NAD+ <=> D-Xylulose + NADH + H+ (R01896, EC 1.1.1.14). Catalysed by L-iditol 2-dehydrogenase: SORD (105502158).
Step 9: D-Xylulose <=> D-Xylulose 5-phosphate. ATP + D-Xylulose <=> ADP + D-Xylulose 5-phosphate (R01639, EC 2.7.1.17). Catalysed by xylulokinase: XYLB (105519814).

Heparan sulfate degradation (module M00078, complete in this genome):
Step 1: Heparan sulfate <=> (GlcA)2 (GlcN)1 (GlcNAc)1 (LIdoA)1 (S)4. Heparan sulfate + H2O <=> Heparan sulfate + G13034 (R07811, EC 3.2.1.166, 3.2.1.-). Catalysed by heparanase: HPSE (105511628); heparanase 2: 105502338.
Step 2: (GlcA)2 (GlcN)1 (GlcNAc)1 (LIdoA)1 (S)4 <=> (GlcA)2 (GlcN)1 (GlcNAc)1 (LIdoA)1 (S)3. G13034 + H2O <=> G13035 + Sulfate (R07812, EC 3.1.6.13). Catalysed by iduronate 2-sulfatase: IDS (105503392).
Step 3: (GlcA)2 (GlcN)1 (GlcNAc)1 (LIdoA)1 (S)3 <=> (GlcA)2 (GlcN)1 (GlcNAc)1 (S)3. G13035 + H2O <=> G13036 + L-Iduronic acid (R07813, EC 3.2.1.76). Catalysed by L-iduronidase: IDUA (105508056).
Step 4: (GlcA)2 (GlcN)1 (GlcNAc)1 (S)3 <=> (GlcA)2 (GlcN)1 (GlcNAc)1 (S)2. G13036 + H2O <=> G13037 + Sulfate (R07814, EC 3.10.1.1). Catalysed by N-sulfoglucosamine sulfohydrolase: SGSH (105505367).
Step 5: (GlcA)2 (GlcN)1 (GlcNAc)1 (S)2 <=> (GlcA)2 (GlcNAc)2 (S)2. Acetyl-CoA + G13037 <=> CoA + G13038 (R07815, EC 2.3.1.78). Catalysed by heparan-alpha-glucosaminide N-acetyltransferase: HGSNAT (105522559).
Step 6: (GlcA)2 (GlcNAc)2 (S)2 <=> (GlcA)2 (GlcNAc)1 (S)2. G13038 + H2O <=> G13039 + N-Acetyl-D-glucosamine (R07816, EC 3.2.1.50). Catalysed by alpha-N-acetylglucosaminidase: NAGLU (105503004).
Step 7: (GlcA)2 (GlcNAc)1 (S)2 <=> (GlcA)2 (GlcNAc)1 (S)1. Reaction R07817. No gene is listed for this step.
Step 8: (GlcA)2 (GlcNAc)1 (S)1 <=> (GlcA)1 (GlcNAc)1 (S)1. G13040 + H2O <=> G09660 + D-Glucuronate (R07818, EC 3.2.1.31). Catalysed by beta-glucuronidase: 105518950.
Step 9: (GlcA)1 (GlcNAc)1 (S)1 <=> (GlcA)1 (GlcNAc)1. G09660 + H2O <=> G02632 + Sulfate (R07819, EC 3.1.6.14). Catalysed by N-acetylglucosamine-6-sulfatase: GNS (105502627).

beta-Oxidation, peroxisome, VLCFA (module M00861, complete in this genome):
Step 1: (6Z,9Z,12Z,15Z,18Z,21Z)-Tetracosahexaenoyl-CoA => (2E,6Z,9Z,12Z,15Z,18Z,21Z)-Tetracosaheptaenoyl-CoA. (6Z,9Z,12Z,15Z,18Z,21Z)-Tetracosahexaenoyl-CoA + Oxygen <=> (2E,6Z,9Z,12Z,15Z,18Z,21Z)-Tetracosaheptaenoyl-CoA + Hydrogen peroxide (R07934, EC 1.3.3.6). Catalysed by acyl-CoA oxidase: ACOX3, ACOX1.
Step 2: (2E,6Z,9Z,12Z,15Z,18Z,21Z)-Tetracosaheptaenoyl-CoA => (3R,6Z,9Z,12Z,15Z,18Z,21Z)-3-Hydroxytetracosahexaenoyl-CoA. (3R,6Z,9Z,12Z,15Z,18Z,21Z)-3-Hydroxytetracosahexaenoyl-CoA <=> (2E,6Z,9Z,12Z,15Z,18Z,21Z)-Tetracosaheptaenoyl-CoA + H2O (R07935, EC 4.2.1.119). Catalysed by (3R)-3-hydroxyacyl-CoA dehydrogenase / 3a,7a,12a-trihydroxy-5b-cholest-24-enoyl-CoA hydratase / enoyl-CoA hydratase 2: HSD17B4.
Step 3: (3R,6Z,9Z,12Z,15Z,18Z,21Z)-3-Hydroxytetracosahexaenoyl-CoA => (6Z,9Z,12Z,15Z,18Z,21Z)-3-Oxotetracosahexaenoyl-CoA. (3R,6Z,9Z,12Z,15Z,18Z,21Z)-3-Hydroxytetracosahexaenoyl-CoA + NAD+ <=> (6Z,9Z,12Z,15Z,18Z,21Z)-3-Oxotetracosahexaenoyl-CoA + NADH + H+ (R07936, EC 1.1.1.-). Catalysed by (3R)-3-hydroxyacyl-CoA dehydrogenase / 3a,7a,12a-trihydroxy-5b-cholest-24-enoyl-CoA hydratase / enoyl-CoA hydratase 2: HSD17B4.
Step 4: (6Z,9Z,12Z,15Z,18Z,21Z)-3-Oxotetracosahexaenoyl-CoA => (4Z,7Z,10Z,13Z,16Z,19Z)-Docosahexaenoyl-CoA. (4Z,7Z,10Z,13Z,16Z,19Z)-Docosahexaenoyl-CoA + Acetyl-CoA <=> CoA + (6Z,9Z,12Z,15Z,18Z,21Z)-3-Oxotetracosahexaenoyl-CoA (R07937, EC 2.3.1.16, 2.3.1.176). Catalysed by acetyl-CoA acyltransferase 1: ACAA1; sterol carrier protein 2: SCP2.
Step 5: New starting compound: (6Z,9Z,12Z,15Z,18Z)-Tetracosapentaenoyl-CoA => (2E,6Z,9Z,12Z,15Z,18Z)-Tetracosahexaenoyl-CoA. (6Z,9Z,12Z,15Z,18Z)-Tetracosapentaenoyl-CoA + Oxygen <=> (2E,6Z,9Z,12Z,15Z,18Z)-Tetracosahexaenoyl-CoA + Hydrogen peroxide (R07950, EC 1.3.3.6). Catalysed by acyl-CoA oxidase: ACOX3, ACOX1.
Step 6: (2E,6Z,9Z,12Z,15Z,18Z)-Tetracosahexaenoyl-CoA => (3R,6Z,9Z,12Z,15Z,18Z)-3-Hydroxytetracosapentaenoyl-CoA. (3R,6Z,9Z,12Z,15Z,18Z)-3-Hydroxytetracosapentaenoyl-CoA <=> (2E,6Z,9Z,12Z,15Z,18Z)-Tetracosahexaenoyl-CoA + H2O (R07951, EC 4.2.1.119). Catalysed by (3R)-3-hydroxyacyl-CoA dehydrogenase / 3a,7a,12a-trihydroxy-5b-cholest-24-enoyl-CoA hydratase / enoyl-CoA hydratase 2: HSD17B4.
Step 7: (3R,6Z,9Z,12Z,15Z,18Z)-3-Hydroxytetracosapentaenoyl-CoA => (6Z,9Z,12Z,15Z,18Z)-3-Oxotetracosapentaenoyl-CoA. (3R,6Z,9Z,12Z,15Z,18Z)-3-Hydroxytetracosapentaenoyl-CoA + NAD+ <=> (6Z,9Z,12Z,15Z,18Z)-3-Oxotetracosapentaenoyl-CoA + NADH + H+ (R07952, EC 1.1.1.-). Catalysed by (3R)-3-hydroxyacyl-CoA dehydrogenase / 3a,7a,12a-trihydroxy-5b-cholest-24-enoyl-CoA hydratase / enoyl-CoA hydratase 2: HSD17B4.
Step 8: (6Z,9Z,12Z,15Z,18Z)-3-Oxotetracosapentaenoyl-CoA => (4Z,7Z,10Z,13Z,16Z)-Docosapentaenoyl-CoA. (4Z,7Z,10Z,13Z,16Z)-Docosapentaenoyl-CoA + Acetyl-CoA <=> CoA + (6Z,9Z,12Z,15Z,18Z)-3-Oxotetracosapentaenoyl-CoA (R07953, EC 2.3.1.16, 2.3.1.176). Catalysed by acetyl-CoA acyltransferase 1: ACAA1; sterol carrier protein 2: SCP2.

Heme biosynthesis, animals and fungi, glycine => heme (module M00868, complete in this genome):
Step 1: Glycine <=> 5-Aminolevulinate. Succinyl-CoA + Glycine <=> 5-Aminolevulinate + CoA + CO2 (R00830, EC 2.3.1.37). Catalysed by 5-aminolevulinate synthase: ALAS2 (105505820), ALAS1 (105523847).
